Glyoxylate and dicarboxylate metabolism in Psychrobacter cryohalolentis
Subsystem of Psychrobacter_cryohalolentis_S24_bc20__testmultiplegenomes.RAST.fbamodel (TheMEMOLab/SalmonMicrobialGenomeAtlas_SMGA), a genome-scale metabolic model of Psychrobacter cryohalolentis. It holds 8 reactions and 11 genes.
The model file names no subsystems; reactions are grouped by the subsystem or pathway that their identifiers have in BiGG, VMH, KEGG or MetaCyc, so a group may be only a fragment of its pathway.

- Isocitrate → Succinate + Glyoxalate in the cytosol_0. isocitrate glyoxylate lyase succinate forming (EC 4.1.3.1), encoded by Psychrobacter_cryohalolentis_S24_bc20__testmultiplegenomes.RAST.CDS.2017.
- NADPH + Glyoxalate + H+ → NADP + Glycolate in the cytosol_0. Glycolate:NADP+ oxidoreductase (EC 1.1.1.26, 1.1.1.79), encoded by Psychrobacter_cryohalolentis_S24_bc20__testmultiplegenomes.RAST.CDS.2479.
- O2 + Glycolate → H2O2 + Glyoxalate in the cytosol_0. Glycolate oxygen 2 oxidoreductase (EC 1.1.3.15), encoded by Psychrobacter_cryohalolentis_S24_bc20__testmultiplegenomes.RAST.CDS.2048.
- 2 H2O + O2 → 2 H2O2 in the cytosol_0. hydrogen-peroxide:hydrogen-peroxide oxidoreductase (EC 1.11.1.21, 1.11.1.6), encoded by Psychrobacter_cryohalolentis_S24_bc20__testmultiplegenomes.RAST.CDS.2171 or Psychrobacter_cryohalolentis_S24_bc20__testmultiplegenomes.RAST.CDS.626.
- H2O + 10-Formyltetrahydrofolate → Formate + H+ + Tetrahydrofolate in the cytosol_0. 10-Formyltetrahydrofolate amidohydrolase (EC 3.5.1.10), encoded by Psychrobacter_cryohalolentis_S24_bc20__testmultiplegenomes.RAST.CDS.2159.
- NAD + Formate → NADH + CO2 in the cytosol_0. Formate:NAD+ oxidoreductase (EC 1.17.1.9, 1.2.1.2), encoded by Psychrobacter_cryohalolentis_S24_bc20__testmultiplegenomes.RAST.CDS.1746.
- 2-Oxoglutarate + L-Glutamine + 2 H+ + 2 Reducedferredoxin → 2 L-Glutamate + 2 Oxidizedferredoxin in the cytosol_0. L-Glutamate:ferredoxin oxidoreductase (transaminating) (EC 1.4.7.1), encoded by Psychrobacter_cryohalolentis_S24_bc20__testmultiplegenomes.RAST.CDS.885.
- H2O + 2-Phosphoglycolate → Phosphate + Glycolate in the cytosol_0. 2-Phosphoglycolate phosphohydrolase (EC 3.1.3.18), encoded by Psychrobacter_cryohalolentis_S24_bc20__testmultiplegenomes.RAST.CDS.2626 or Psychrobacter_cryohalolentis_S24_bc20__testmultiplegenomes.RAST.CDS.137 or Psychrobacter_cryohalolentis_S24_bc20__testmultiplegenomes.RAST.CDS.137 or Psychrobacter_cryohalolentis_S24_bc20__testmultiplegenomes.RAST.CDS.314.